Alanine, aspartate and glutamate metabolism in Moraxella catarrhalis
Subsystem of 480.345 (emmamglass/Bacterial_Pathogens_GENRE_Database), a genome-scale metabolic model of Moraxella catarrhalis. It holds 17 reactions and 17 genes.
The model file names no subsystems; reactions are grouped by the subsystem or pathway that their identifiers have in BiGG, VMH, KEGG or MetaCyc, so a group may be only a fragment of its pathway.
Gene identifiers with a prefix, such as mct:MCR_0915, appear to be sequence matches in KEGG and can belong to other species.

- 1-Pyrroline-5-carboxylate + 2 H2O + NADP ⇌ NADPH + L-Glutamate + H+ in the cytosol. (S)-1-Pyrroline-5-Carboxylate:Nadp+ Oxidoreductase (EC 1.5.1.12), encoded by mct:MCR_0915.
- L-Alanine + 2-Oxoglutarate ⇌ L-Glutamate + Pyruvate in the cytosol. ALT (EC 2.6.1.2), encoded by mct:MCR_1128 or lhk:LHK_02491.
- L-Alanine + Glyoxalate ⇌ Pyruvate + Glycine in the cytosol. Alanine--Glyoxylate Aminotransferase (EC 2.6.1.44), encoded by melm:C7H73_00375.
- H2O + NADP + L-Glutamate ⇌ NADPH + NH3 + 2-Oxoglutarate + H+ in the cytosol. Glutamate Dehydrogenase 2 (EC 1.4.1.3, 1.4.1.4), encoded by mcs:DR90_1464.
- 2-Oxoglutaramate + H2O ⇌ NH3 + 2-Oxoglutarate in the cytosol. 2-Oxoglutaramate amidohydrolase (EC 3.5.1.-, 3.5.1.111, 3.5.1.3), encoded by hgn:E6W36_08880.
- L-Glutamine + D-fructose-6-phosphate ⇌ D-Glucosamine phosphate + L-Glutamate in the cytosol. Glucosamine--Fructose-6-Phosphate Aminotransferase (Isomerizing) (EC 2.6.1.16), encoded by mct:MCR_1798.
- 2 H2O + NAD + 1-Pyrroline-5-carboxylate ⇌ NADH + L-Glutamate + H+ in the cytosol. 1-Pyrroline-5-Carboxylate Dehydrogenase (EC 1.5.1.12), encoded by mct:MCR_0915.
- ATP + NH3 + L-Glutamate → ADP + Phosphate + L-Glutamine + H+ in the cytosol. Glutamate-Ammonia Ligase (EC 6.3.1.2), encoded by mct:MCR_1090.
- H2O + L-Glutamine → NH3 + L-Glutamate in the cytosol. GLUN (EC 3.5.1.2, 3.5.1.38, 6.3.5.4), encoded by mcs:DR90_787 or haxi:HAALTHF_04080n or mct:MCR_1126.
- L-Asparagine + H2O → NH3 + L-Aspartate in the cytosol. ASNN (EC 3.5.1.1, 3.5.1.38), encoded by fpj:LA02_1862 or mcs:DR90_676.
- H2O + O2 + L-Aspartate → NH3 + H2O2 + Oxaloacetate in the cytosol. L-ASPARTATE-OXIDASE-RXN (EC 1.4.3.16, 1.4.3.2), encoded by mcat:MC25239_00807.
- 2-Oxosuccinamate + H2O ⇌ NH3 + Oxaloacetate in the cytosol. 2-Oxosuccinamate amidohydrolase (EC 3.5.1.-, 3.5.1.3), encoded by hgn:E6W36_08880.
- ATP + L-Aspartate + Citrulline → PPi + AMP + 2 H+ + L-Argininosuccinate in the cytosol. ARGSS (EC 6.3.4.5), encoded by mcat:MC25239_01293.
- L-Argininosuccinate ⇌ L-Arginine + Fumarate in the cytosol. 2-(Nomega-L-arginino)succinate arginine-lyase (fumarate-forming) (EC 4.3.2.1), encoded by mct:MCR_0017.
- L-Aspartate ⇌ NH3 + Fumarate in the cytosol. L-Aspartate ammonia-lyase (EC 3.5.1.38, 4.3.1.1), no gene assigned.
- 4-Oxobutanoate + H2O + NADP ⇌ NADPH + Succinate + 2 H+ in the cytosol. Succinate-Semialdehyde Dehydrogenase (Nad(P)+) (EC 1.2.1.16, 1.2.1.79), encoded by mcat:MC25239_00801.
- H2O + NAD + 4-Oxobutanoate ⇌ NADH + Succinate + 2 H+ in the cytosol. Succinate-semialdehyde dehydrogenase (EC 1.2.1.16, 1.2.1.24), encoded by mcat:MC25239_00801.

Genes: mct:MCR_1128, lhk:LHK_02491, mcs:DR90_1464, mct:MCR_1798, mct:MCR_0017, mct:MCR_0915, fpj:LA02_1862, mcs:DR90_676, hgn:E6W36_08880, mcs:DR90_787, haxi:HAALTHF_04080n, mct:MCR_1126, mcat:MC25239_00801, mcat:MC25239_00807, mcat:MC25239_01293, melm:C7H73_00375, mct:MCR_1090